# Cardiolipin Biosynthesis CL(i-12:0/a-21:0/i-13:0/i-18:0)[rac] (SMP0369875)

Organism: Homo sapiens
Category: Metabolite Pathway / Metabolic

## Reactions among these elements
1. Dihydroxyacetone phosphate + NADH => Glycerol 3-phosphate + NAD; catalyst: Glycerol-3-phosphate dehydrogenase [NAD(+)], cytoplasmic (GPD1)
2. Isododecanoyl-CoA + Glycerol 3-phosphate => Coenzyme A + LysoPA(i-12:0/0:0); catalyst: Glycerol-3-phosphate acyltransferase (GPAM)
3. LysoPA(i-12:0/0:0) + Anteisoheneicosanoyl-CoA => PA(i-12:0/a-21:0) + Coenzyme A; catalyst: 1-Acyl-sn-glycerol-3-phosphate acyltransferase epsilon (AGPAT5)
4. Cytidine triphosphate + PA(i-12:0/a-21:0) => Pyrophosphate + CDP-DG(i-12:0/a-21:0); catalyst: Phosphatidate cytidylyltransferase 2 (CDS2)
5. CDP-DG(i-12:0/a-21:0) + Glycerol 3-phosphate => PGP(i-12:0/a-21:0) + Cytidine monophosphate; catalyst: CDP-diacylglycerol--glycerol-3-phosphate 3-phosphatidyltransferase, mitochondrial (PGS1)

## Proteins
Glycerol-3-phosphate dehydrogenase [NAD(+)], cytoplasmic (GPD1, P21695); 1-Acyl-sn-glycerol-3-phosphate acyltransferase epsilon (AGPAT5, Q9NUQ2); Phosphatidate cytidylyltransferase 2 (CDS2, O95674); CDP-diacylglycerol--glycerol-3-phosphate 3-phosphatidyltransferase, mitochondrial (PGS1, Q32NB8); Phosphatidylglycerophosphatase and protein-tyrosine phosphatase 1 (PTPMT1, Q8WUK0); Cardiolipin synthase (CRLS1, Q9UJA2); Glycerol-3-phosphate acyltransferase

## Genes in the diagram
GPAM

## Metabolites
Anteisoheneicosanoyl-CoA; CDP-DG(i-12:0/a-21:0); CDP-DG(i-13:0/i-18:0); Coenzyme A; Cytidine monophosphate; Cytidine triphosphate; Dihydroxyacetone phosphate; Glycerol 3-phosphate; Hydrogen Ion; Isododecanoyl-CoA; LysoPA(i-12:0/0:0); NAD; NADH; PA(i-12:0/a-21:0); PG(16:0/16:0); PGP(i-12:0/a-21:0); Phosphate; Pyrophosphate; Water

## Description
Cardiolipin (CL) is an important component of the inner mitochondrial membrane where it constitutes about 20% of the total lipid composition. It is essential for the optimal function of numerous enzymes that are involved in mitochondrial energy metabolism (Wikipedia). Cardiolipin biosynthesis occurs mainly in the mitochondria, but there also exists an alternative synthesis route for CDP-diacylglycerol that takes place in the endoplasmic reticulum. This second route may supplement this pathway. All membrane-localized enzymes are coloured dark green in the image. First, dihydroxyacetone phosphate (or glycerone phosphate) from glycolysis is used by the cytosolic enzyme glycerol-3-phosphate dehydrogenase [NAD(+)] to synthesize sn-glycerol 3-phosphate. Second, the mitochondrial outer membrane enzyme glycerol-3-phosphate acyltransferase esterifies an acyl-group to the sn-1 position of sn-glycerol 3-phosphate to form 1-acyl-sn-glycerol 3-phosphate (lysophosphatidic acid or LPA). Third, the enzyme 1-acyl-sn-glycerol-3-phosphate acyltransferase converts LPA into phosphatidic acid (PA or 1,2-diacyl-sn-glycerol 3-phosphate) by esterifying an acyl-group to the sn-2 position of the glycerol backbone. PA is then transferred to the inner mitochondrial membrane to continue cardiolipin synthesis. Fourth, magnesium-dependent phosphatidate cytidylyltransferase catalyzes the conversion of PA into CDP-diacylglycerol. Fifth, CDP-diacylglycerol--glycerol-3-phosphate 3-phosphatidyltransferase synthesizes phosphatidylglycerophosphate (PGP). Sixth, phosphatidylglycerophosphatase and protein-tyrosine phosphatase dephosphorylates PGP to form phosphatidylglycerol (PG). Last, cardiolipin synthase catalyzes the synthesis of cardiolipin by transferring a phosphatidyl group from a second CDP-diacylglycerol to PG. It requires a divalent metal cation cofactor.

## References
PMID 16678169, PMID 21173190, PMID 22409430, PMID 16460752, PMID 24549054, PMID 7772607, PMID 14702039, PMID 17974005